heat_YPD_2 (sysyboom/iCNG99): Citrate cycle (TCA cycle)
Organism: an organism or community that the file does not name
18 reactions.
The model file names no subsystems; reactions are grouped by the subsystem or pathway that their identifiers have in BiGG, VMH, KEGG or MetaCyc, so a group may be only a fragment of its pathway.

1. Isocitrate:NAD+ oxidoreductase (decarboxylating) (R00709_m)
   NAD + Isocitrate -> NADH + CO2 + 2-Oxoglutarate  (mitochondrion)

2. 2-Oxoglutarate:Thiamin diphosphate 2-oxidoreductase(decarboxylating (R00621_m)
   TPP + H+ + 2-Oxoglutarate -> CO2 + 3-Carboxy-1-hydroxypropyl-ThPP  (mitochondrion)

3. 3-Carboxy-1-hydroxypropyl-ThPP:lipoamde (R03316_m)
   H+ + Enzyme N6-(lipoyl)lysine + 3-Carboxy-1-hydroxypropyl-ThPP -> TPP + S-Succinyldihydrolipoamide-E  (mitochondrion)

4. succinyl-CoA:enzyme N6-(dihydrolipoyl)lysine S-succinyltransferase (R02570_m)
   CoA + S-Succinyldihydrolipoamide-E -> Succinyl-CoA + H+ + Dihydrolipoamide-E  (mitochondrion)

5. Succinate:ubiquinone oxidoreductase (R02164_m)
   Q + Succinate -> QH2 + Fumarate  (mitochondrion)

6. Pyruvate:carbon-dioxide ligase (ADP-forming) (R00344_c)
   Pyruvate + H2CO3 + ATP -> Oxaloacetate + Phosphate + H+ + ADP  (cytosol)

7. ATP:citrate oxaloacetate-lyase ((pro-3S)-CH2COO- ->acetyl-CoA) (R00352_c)
   CoA + Citrate + ATP -> Oxaloacetate + Phosphate + ADP + Acetyl-CoA  (cytosol)

8. Isocitrate:NADP+ oxidoreductase (decarboxylating) (R01899_m)
   NADP + Isocitrate -> Oxalosuccinate + NADPH + H+  (mitochondrion)

9. Oxalosuccinate:NADP+ oxidoreductase (decarboxylating) (R00268_m)
   Oxalosuccinate + H+ -> CO2 + 2-Oxoglutarate  (mitochondrion)

10. Succinate:CoA ligase (GDP-forming) (R00432_m)
   Succinate + GTP + CoA -> Succinyl-CoA + Phosphate + H+ + GDP  (mitochondrion)

11. Succinate:CoA ligase (GDP-forming) (R00727_m)
   Succinate + ITP + CoA -> Succinyl-CoA + Phosphate + IDP  (mitochondrion)

12. Succinate:CoA ligase (ADP-forming) (R00405_m)
   Succinate + CoA + ATP -> Succinyl-CoA + Phosphate + ADP  (mitochondrion)

13. (S)-malate:NAD+ oxidoreductase (R00342_c)
   NAD + L-Malate -> Oxaloacetate + NADH + H+  (cytosol)

14. (S)-malate:NAD+ oxidoreductase (R00342_m)
   NAD + L-Malate -> Oxaloacetate + NADH + H+  (mitochondrion)

15. Citrate oxaloacetate-lyase ((pro-3S)-CH2COO- -> acetyl-CoA) (R00351_m)
   Oxaloacetate + H2O + Acetyl-CoA -> H+ + CoA + Citrate  (mitochondrion)

16. citrate hydro-lyase (R01325_m)
   Citrate -> H2O + cis-Aconitate  (mitochondrion)

17. (S)-Malate hydro-lyase (R01082_m)
   L-Malate -> H2O + Fumarate  (mitochondrion)

18. isocitrate hydro-lyase (R01900_m)
   Isocitrate -> H2O + cis-Aconitate  (mitochondrion)